AGORA2 Staphylococcus aureus subsp aureus 21232, a genome-scale metabolic model of Staphylococcus aureus subsp aureus 21232: subsystems with one or two reactions

Polycyclic aromatic hydrocarbon degradation
- 1-Hydroxy-2-naphthoate + 2 H+ + NADH + O2 -> 1,2-Naphthalenediol + CO2 + H2O + NAD+ in the cytosol. Salicylate hydroxylase (EC 1.14.13.1), encoded by SA21232_RS13135.
- H+ + NADH + O2 + Salicylic acid, o-Hydroxybenzoic acid -> Catechol + CO2 + H2O + NAD+ in the cytosol. salicylate,NADH:oxygen oxidoreductase (1-hydroxylating, decarboxylating) (EC 1.14.13.1), encoded by SA21232_RS13135.

Benzoate degradation
- 2-Hydroxymuconate <-> 4-Oxalocrotonate in the cytosol. 4-oxalocrotonate tautomerase (EC 5.3.2.6), encoded by SA21232_RS11640.

Aminobenzoate degradation
- 4-nitrophenyl phosphate(2-) + H2O -> H+ + phosphate + 4-Hydroxynitrobenzene, p-Nitrophenol in the cytosol. 4-Nitrophenyl phosphate phosphohydrolase (EC 3.1.3.1, 3.1.3.2, 3.1.3.41), encoded by SA21232_RS12385.
- Benzamide + H2O -> benzoate + Ammonium in the cytosol. Acylamide aminohydrolase (EC 3.5.1.4), encoded by SA21232_RS10830.

Methane metabolism
- formaldehyde + D-ribulose 5-phosphate(2-) <-> D-arabino-6-Phospho-hex-3-ulose in the cytosol. D-arabino-3-Hexulose 6-phosphate formaldehyde-lyase (EC 4.1.2.43), encoded by SA21232_RS11205.
- D-arabino-6-Phospho-hex-3-ulose <-> D-Fructose 6-phosphate in the cytosol. 6-phospho-3-hexuloisomerase (EC 5.3.1.27), encoded by SA21232_RS11200.

Oxidative phosphorylation
- 4 H+ [cytosol] + 0.5 O2 [cytosol] + Ubiquinol-8 [cytosol] -> H2O [cytosol] + 4 H+ [extracellular space] + Ubiquinone-8 [cytosol]. Cytochrome Cbb3 oxidase (Ubiquinol) (EC 1.10.3.10), encoded by 904737.3.582_12.peg or 904737.3.583_11.peg or 904737.3.584_9.peg or 904737.3.585_10.peg.
- H2O + Diphosphate -> H+ + 2 phosphate in the cytosol. Inorganic Diphosphatase (EC 3.6.1.1), encoded by SA21232_RS16070.

tRNA Charging
- L-Glutamyl-tRNA(Glu) + H+ + NADPH -> L-Glutamate 1-semialdehyde + NADP+ + tRNA (Glu) in the cytosol. glutamyl-tRNA reductase (EC 1.2.1.70), encoded by SA21232_RS10085.
- ATP + L-glutamate + tRNA (Glu) -> AMP + L-Glutamyl-tRNA(Glu) + Diphosphate in the cytosol. Glutamyl-tRNA synthetase (EC 6.1.1.17), encoded by SA21232_RS07960.

Miscellaneous
- CO2 + H2O <-> H+ + Bicarbonate in the cytosol. Carboxylic Acid Dissociation (EC 4.2.1.1), no gene assigned.

Selenoamino acid metabolism
- H2O + selenomethionine <-> 2-Oxobutanoate + Methaneselenol + Ammonium in the cytosol. Cystathionine Gamma-Lyase (EC 4.4.1.1), encoded by 904737.3.56.peg.

Biosynthesis of siderophore group nonribosomal peptides
- H2O + Isochorismate -> 2,3-Dihydro-2,3-dihydroxybenzoate + Pyruvate in the cytosol. isochorismatase (EC 3.3.2.1), encoded by SA21232_RS08940.

Nitrogen metabolism
- NADH + 2 Nitric oxide + 2 O2 -> H+ + NAD+ + 2 Nitrate in the cytosol. nitric oxide dioxygenase (EC 1.14.12.17), encoded by 904737.3.2294_87.peg.
- NADPH + 2 Nitric oxide + 2 O2 -> H+ + NADP+ + 2 Nitrate in the cytosol. nitric oxide dioxygenase (EC 1.14.12.17), encoded by 904737.3.2294_87.peg.

Lipoate metabolism
- ATP + Lipoate <-> lipoyl-AMP(1-) + Diphosphate in the cytosol. RE1944 (EC 2.3.1.65), encoded by SA21232_RS04770 or SA21232_RS07080.

Sulfur metabolism
- 5 H+ + 3 NADPH + Sulfite -> 3 H2O + Hydrogen sulfide + 3 NADP+ in the cytosol. sulfite reductase (NADPH2) (EC 1.8.1.2), encoded by 904737.3.1655_15.peg.
- H+ + NADPH + Oxidized thioredoxin <-> NADP+ + Reduced thioredoxin in the cytosol. Thioredoxin reductase (EC 1.8.1.9), encoded by SA21232_RS11465 or SA21232_RS09300 or SA21232_RS16955.

Others
- H2O + Peptide-L-methionine + Oxidized thioredoxin <-> Peptide-L-methionine (R)-S-oxide + Reduced thioredoxin in the cytosol. Peptide-methionine thioredoxin-disulfide S-oxidoreductase, encoded by SA21232_RS10325.